One subsystem of SRR9220031.asm1 (Gibbons-Lab/2021_microbiome_course_data), a genome-scale metabolic model of an organism or community that the file does not name: 48 reactions and 24 genes.
The model file names no subsystems; reactions are grouped by the subsystem or pathway that their identifiers have in BiGG, VMH, KEGG or MetaCyc, so a group may be only a fragment of its pathway.

reaction | equation | compartment | EC | gene rule | PMID
D-alanine-D-alanine ligase (reversible) | 2 D-Alanine + ATP ⇌ ADP + D-Alanyl-D-alanine + H+ + Phosphate | cytosol | 6.3.2.4 | k141_74_83 | -
UDP-N-acetylmuramoyl-L-alanyl-D-glutamyl-meso-2,6-diaminopimeloyl-D-alanyl-D-alanine synthetase | D-Alanyl-D-alanine + ATP + UDP-N-acetylmuramoyl-L-alanyl-D-gamma-glutamyl-meso-2,6-diaminopimelate → ADP + H+ + Phosphate + UDP-N-acetylmuramoyl-L-alanyl-D-glutamyl-meso-2,6-diaminopimeloyl-D-alanyl-D-alanine | cytosol | 6.3.2.10 | k141_41_22 | -
Phospho-N-acetylmuramoyl-pentapeptide-transferase (meso-2,6-diaminopimelate) | Undecaprenyl phosphate + UDP-N-acetylmuramoyl-L-alanyl-D-glutamyl-meso-2,6-diaminopimeloyl-D-alanyl-D-alanine → Undecaprenyl-diphospho-N-acetylmuramoyl-L-alanyl-D-glutamyl-meso-2,6-diaminopimeloyl-D-alanyl-D-alanine + UMP | cytosol | 2.7.8.13 | k141_41_21 | -
UDP-N-acetylglucosamine-N-acetylmuramyl-(pentapeptide)pyrophosphoryl-undecaprenol N-acetylglucosamine transferase | UDP-N-acetyl-D-glucosamine + Undecaprenyl-diphospho-N-acetylmuramoyl-L-alanyl-D-glutamyl-meso-2,6-diaminopimeloyl-D-alanyl-D-alanine → H+ + Undecaprenyl-diphospho-N-acetylmuramoyl-(N-acetylglucosamine)-L-ala-D-glu-meso-2,6-diaminopimeloyl-D-ala-D-ala + UDP | cytosol | 2.4.1.227 | k141_41_18 | -
Fatty-acid-CoA ligase (decanoate transport via vectoral Co-A coupling) | ATP [cytosol] + CoA [cytosol] + Decanoate (n-C10:0) [periplasm] + H+ [periplasm] → AMP [cytosol] + Decanoyl-CoA (n-C10:0CoA) [cytosol] + H+ [cytosol] + Diphosphate [cytosol] | several | - | k141_13_3 or k141_73_113 or k141_74_162 | -
Fatty-acid-CoA thioesterase (decanoate) | Decanoyl-CoA (n-C10:0CoA) + H2O → CoA + Decanoate (n-C10:0) + H+ | cytosol | 3.1.2.2 | k141_104_6 | -
Fatty-acid-CoA ligase (dodecanoate transport via vectoral Co-A coupling) | ATP [cytosol] + CoA [cytosol] + Dodecanoate (n-C12:0) [periplasm] + H+ [periplasm] → AMP [cytosol] + Dodecanoyl-CoA (n-C12:0CoA) [cytosol] + H+ [cytosol] + Diphosphate [cytosol] | several | - | k141_13_3 or k141_73_113 or k141_74_162 | -
Fatty-acid-CoA thioesterase (dodecanoate) | Dodecanoyl-CoA (n-C12:0CoA) + H2O → CoA + Dodecanoate (n-C12:0) + H+ | cytosol | 3.1.2.2 | k141_104_6 | -
Acyl-[acyl-carrier-protein] synthetase  (n-C12:0) | Acyl carrier protein + ATP + Dodecanoate (n-C12:0) → AMP + Dodecanoyl-ACP (n-C12:0ACP) + Diphosphate | cytosol | 6.2.1. | k141_74_162 | -
Fatty-acyl-ACP hydrolase | Dodecanoyl-ACP (n-C12:0ACP) + H2O → Acyl carrier protein + Dodecanoate (n-C12:0) + H+ | cytosol | 3.1.2.21 | k141_38_11 | -
Acyl-[acyl-carrier-protein] synthetase  (n-C14:1) | Acyl carrier protein + ATP + Tetradecenoate (n-C14:1) → AMP + Diphosphate + Cis-tetradec-7-enoyl-[acyl-carrier protein] (n-C14:1) | cytosol | 6.2.1.20 | k141_74_162 | -
Fatty-acyl-ACP hydrolase | H2O + Cis-tetradec-7-enoyl-[acyl-carrier protein] (n-C14:1) → Acyl carrier protein + H+ + Tetradecenoate (n-C14:1) | cytosol | 3.1.2.14 | k141_38_11 | -
Acyl-[acyl-carrier-protein] synthetase  (n-C16:1) | Acyl carrier protein + ATP + Hexadecenoate (n-C16:1) → AMP + Cis-hexadec-9-enoyl-[acyl-carrier protein] (n-C16:1) + Diphosphate | cytosol | - | k141_74_162 | -
Fatty-acyl-ACP hydrolase | H2O + Cis-hexadec-9-enoyl-[acyl-carrier protein] (n-C16:1) → Acyl carrier protein + H+ + Hexadecenoate (n-C16:1) | cytosol | 3.1.2.14 | k141_38_11 | -
Acyl-[acyl-carrier-protein] synthetase  (n-C8:0) | Acyl carrier protein + ATP + Octanoate (n-C8:0) → AMP + Octanoyl-ACP (n-C8:0ACP) + Diphosphate | cytosol | 6.2.1. | k141_74_162 | -
Fatty-acyl-ACP hydrolase | H2O + Octanoyl-ACP (n-C8:0ACP) → Acyl carrier protein + H+ + Octanoate (n-C8:0) | cytosol | 3.1.2.21 | - | -
Fatty-acid-CoA ligase (tetradecanoate transport via vectoral Co-A coupling) | ATP [cytosol] + CoA [cytosol] + H+ [periplasm] + Tetradecanoate (n-C14:0) [periplasm] → AMP [cytosol] + H+ [cytosol] + Diphosphate [cytosol] + Tetradecanoyl-CoA (n-C14:0CoA) [cytosol] | several | - | k141_13_3 or k141_73_113 or k141_74_162 | -
Fatty-acid-CoA thioesterase (tetradecanoate) | H2O + Tetradecanoyl-CoA (n-C14:0CoA) → CoA + H+ + Tetradecanoate (n-C14:0) | cytosol | 3.1.2.2 | k141_104_6 | -
Fatty-acid-CoA ligase (tetradecenoate transport via vectoral Co-A coupling) | ATP [cytosol] + CoA [cytosol] + H+ [periplasm] + Tetradecenoate (n-C14:1) [periplasm] → AMP [cytosol] + H+ [cytosol] + Diphosphate [cytosol] + Tetradecenoyl-CoA (n-C14:1CoA) [cytosol] | several | - | k141_13_3 or k141_73_113 or k141_74_162 | -
Fatty-acid-CoA thioesterase (tetradecenoate) | H2O + Tetradecenoyl-CoA (n-C14:1CoA) → CoA + H+ + Tetradecenoate (n-C14:1) | cytosol | - | k141_104_6 | -
Fatty-acid-CoA ligase (hexadecanoate transport via vectoral Co-A coupling) | ATP [cytosol] + CoA [cytosol] + H+ [periplasm] + Hexadecanoate (n-C16:0) [periplasm] → AMP [cytosol] + H+ [cytosol] + Palmitoyl-CoA (n-C16:0CoA) [cytosol] + Diphosphate [cytosol] | several | - | k141_13_3 or k141_73_113 or k141_74_162 | -
Fatty-acid-CoA thioesterase (hexadecanoate) | H2O + Palmitoyl-CoA (n-C16:0CoA) → CoA + H+ + Hexadecanoate (n-C16:0) | cytosol | 3.1.2.2, 3.1.2.22 | k141_104_6 | -
Fatty-acid-CoA ligase (hexadecenoate transport via vectoral Co-A coupling) | ATP [cytosol] + CoA [cytosol] + H+ [periplasm] + Hexadecenoate (n-C16:1) [periplasm] → AMP [cytosol] + H+ [cytosol] + Hexadecenoyl-CoA (n-C16:1CoA) [cytosol] + Diphosphate [cytosol] | several | - | k141_13_3 or k141_73_113 or k141_74_162 | -
Fatty-acid-CoA thioesterase (hexadecenoate) | H2O + Hexadecenoyl-CoA (n-C16:1CoA) → CoA + H+ + Hexadecenoate (n-C16:1) | cytosol | - | k141_104_6 | -
Fatty-acid-CoA ligase (octadecanoate transport via vectoral Co-A coupling) | ATP [cytosol] + CoA [cytosol] + H+ [periplasm] + Octadecanoate (n-C18:0) [periplasm] → AMP [cytosol] + H+ [cytosol] + Diphosphate [cytosol] + Stearoyl-CoA (n-C18:0CoA) [cytosol] | several | - | k141_13_3 or k141_73_113 or k141_74_162 | -
Fatty-acid-CoA thioesterase (octadecanoate) | H2O + Stearoyl-CoA (n-C18:0CoA) → CoA + H+ + Octadecanoate (n-C18:0) | cytosol | 3.1.2.2 | k141_104_6 | -
Fatty-acid-CoA ligase (octadecenoate transport via vectoral Co-A coupling) | ATP [cytosol] + CoA [cytosol] + H+ [periplasm] + Octadecenoate (n-C18:1) [periplasm] → AMP [cytosol] + H+ [cytosol] + Octadecenoyl-CoA (n-C18:1CoA) [cytosol] + Diphosphate [cytosol] | several | - | k141_13_3 or k141_73_113 or k141_74_162 | -
Fatty-acid-CoA thioesterase (octadecenoate) | H2O + Octadecenoyl-CoA (n-C18:1CoA) → CoA + H+ + Octadecenoate (n-C18:1) | cytosol | - | k141_104_6 | -
Fatty-acid-CoA ligase (hexanoate transport via vectoral Co-A coupling) | ATP [cytosol] + CoA [cytosol] + H+ [periplasm] + Hexanoate (n-C6:0) [periplasm] → AMP [cytosol] + H+ [cytosol] + Hexanoyl-CoA (n-C6:0CoA) [cytosol] + Diphosphate [cytosol] | several | - | k141_13_3 or k141_73_113 or k141_74_162 | -
Fatty-acid-CoA thioesterase (hexanoate) | H2O + Hexanoyl-CoA (n-C6:0CoA) → CoA + H+ + Hexanoate (n-C6:0) | cytosol | - | k141_104_6 | -
Fatty-acid-CoA ligase (octanoate transport via vectoral Co-A coupling) | ATP [cytosol] + CoA [cytosol] + H+ [periplasm] + Octanoate (n-C8:0) [periplasm] → AMP [cytosol] + H+ [cytosol] + Octanoyl-CoA (n-C8:0CoA) [cytosol] + Diphosphate [cytosol] | several | - | k141_13_3 or k141_73_113 or k141_74_162 | -
Fatty-acid-CoA thioesterase (octanoate) | H2O + Octanoyl-CoA (n-C8:0CoA) → CoA + H+ + Octanoate (n-C8:0) | cytosol | - | k141_104_6 | -
Glucosamine-1-phosphate N-acetyltransferase | Acetyl-CoA + D-Glucosamine 1-phosphate → N-Acetyl-D-glucosamine 1-phosphate + CoA + H+ | cytosol | 2.3.1.157, 2.3.1.4 | k141_55_11 | -
UDP-N-acetylglucosamine diphosphorylase | N-Acetyl-D-glucosamine 1-phosphate + H+ + UTP → Diphosphate + UDP-N-acetyl-D-glucosamine | cytosol | 2.7.7.23 | k141_55_11 | -
UDP-N-acetylglucosamine 1-carboxyvinyltransferase | Phosphoenolpyruvate + UDP-N-acetyl-D-glucosamine → Phosphate + UDP-N-acetyl-3-O-(1-carboxyvinyl)-D-glucosamine | cytosol | 2.5.1.7 | k141_39_24 | -
UDP-N-acetylenolpyruvoylglucosamine reductase | H+ + NADPH + UDP-N-acetyl-3-O-(1-carboxyvinyl)-D-glucosamine → NADP+ + UDP-N-acetylmuramate | cytosol | 1.3.1.98 | k141_34_22 | -
UDP-N-acetylmuramoyl-L-alanine synthetase | L-Alanine + ATP + UDP-N-acetylmuramate → ADP + H+ + Phosphate + UDP-N-acetylmuramoyl-L-alanine | cytosol | 6.3.2.8 | k141_41_17 | -
UDP-N-acetylmuramoyl-L-alanyl-D-glutamate synthetase | ATP + D-Glutamate + UDP-N-acetylmuramoyl-L-alanine → ADP + H+ + Phosphate + UDP-N-acetylmuramoyl-L-alanyl-D-glutamate | cytosol | 6.3.2.9 | k141_41_20 | -
UDP-N-acetylmuramoyl-L-alanyl-D-glutamyl-meso-2,6-diaminopimelate synthetase | Meso-2,6-Diaminoheptanedioate + ATP + UDP-N-acetylmuramoyl-L-alanyl-D-glutamate → ADP + H+ + Phosphate + UDP-N-acetylmuramoyl-L-alanyl-D-gamma-glutamyl-meso-2,6-diaminopimelate | cytosol | 6.3.2.13 | k141_41_20 or k141_41_22 or k141_81_31 | -
UTP-glucose-1-phosphate uridylyltransferase (irreversible) | D-Glucose 1-phosphate + H+ + UTP → Diphosphate + UDPglucose | cytosol | 2.7.7.64, 2.7.7.9 | k141_18_21 or k141_51_13 or k141_97_56 | -
Glutamine-fructose-6-phosphate transaminase | D-Fructose 6-phosphate + L-Glutamine → D-Glucosamine 6-phosphate + L-Glutamate | cytosol | 2.6.1.16 | k141_88_5 | -
Phosphoglucosamine mutase | D-Glucosamine 1-phosphate ⇌ D-Glucosamine 6-phosphate | cytosol | 5.4.2.10 | k141_97_5 | -
Glutamate racemase | D-Glutamate ⇌ L-Glutamate | cytosol | 5.1.1.3 | k141_62_52 | -
Myo-inositol 1-phosphatase | H2O + 1D-myo-Inositol 1-phosphate → Myo-Inositol + Phosphate | cytosol | 3.1.3.25 | k141_66_56 | -
Undecaprenyl-diphosphatase | H2O + Undecaprenyl diphosphate → H+ + Phosphate + Undecaprenyl phosphate | cytosol | - | k141_18_39 | -
Undecaprenyl-diphosphatase (periplasm) | H2O + Undecaprenyl diphosphate → H+ + Phosphate + Undecaprenyl phosphate | extracellular space | - | k141_18_39 | -
GDP-mannose phyrophosphatase | GDP-D-mannose + H2O → GMP + 2 H+ + D-Mannose 1-phosphate | cytosol | 3.6.1.-, 3.6.1.21 | - | -
Mannose-1-phosphate guanylyltransferase (GDP) | GDP + H+ + D-Mannose 1-phosphate → GDP-D-mannose + Phosphate | cytosol | 2.7.7.22 | k141_51_13 or k141_73_105 | -

Genes: k141_74_162, k141_74_83, k141_38_11, k141_104_6, k141_13_3, k141_73_113, k141_55_11, k141_18_21, k141_51_13, k141_97_56, k141_88_5, k141_62_52, k141_73_105, k141_66_56, k141_41_21, k141_97_5, k141_41_20, k141_41_22, k141_81_31, k141_39_24, k141_41_18, k141_41_17, k141_34_22, k141_18_39

Subsystem: Cell Envelope Biosynthesis